Cardiolipin Biosynthesis CL(14:0/14:0/14:0/22:0) (SMP0198786)

Organism: Homo sapiens
Category: Metabolic

Summary
Cardiolipin (CL) is an important component of the inner mitochondrial membrane where it constitutes about 20% of the total lipid composition. It is essential for the optimal function of numerous enzymes that are involved in mitochondrial energy metabolism (Wikipedia). Cardiolipin biosynthesis occurs mainly in the mitochondria, but there also exists an alternative synthesis route for CDP-diacylglycerol that takes place in the endoplasmic reticulum. This second route may supplement this pathway. All membrane-localized enzymes are coloured dark green in the image. First, dihydroxyacetone phosphate (or glycerone phosphate) from glycolysis is used by the cytosolic enzyme glycerol-3-phosphate dehydrogenase [NAD(+)] to synthesize sn-glycerol 3-phosphate. Second, the mitochondrial outer membrane enzyme glycerol-3-phosphate acyltransferase esterifies an acyl-group to the sn-1 position of sn-glycerol 3-phosphate to form 1-acyl-sn-glycerol 3-phosphate (lysophosphatidic acid or LPA). Third, the enzyme 1-acyl-sn-glycerol-3-phosphate acyltransferase converts LPA into phosphatidic acid (PA or 1,2-diacyl-sn-glycerol 3-phosphate) by esterifying an acyl-group to the sn-2 position of the glycerol backbone. PA is then transferred to the inner mitochondrial membrane to continue cardiolipin synthesis. Fourth, magnesium-dependent phosphatidate cytidylyltransferase catalyzes the conversion of PA into CDP-diacylglycerol. Fifth, CDP-diacylglycerol--glycerol-3-phosphate 3-phosphatidyltransferase synthesizes phosphatidylglycerophosphate (PGP). Sixth, phosphatidylglycerophosphatase and protein-tyrosine phosphatase dephosphorylates PGP to form phosphatidylglycerol (PG). Last, cardiolipin synthase catalyzes the synthesis of cardiolipin by transferring a phosphatidyl group from a second CDP-diacylglycerol to PG. It requires a divalent metal cation cofactor.

Proteins
Glycerol-3-phosphate dehydrogenase [NAD(+)], cytoplasmic (GPD1, P21695); 1-Acyl-sn-glycerol-3-phosphate acyltransferase epsilon (AGPAT5, Q9NUQ2); Phosphatidate cytidylyltransferase 2 (CDS2, O95674); CDP-diacylglycerol--glycerol-3-phosphate 3-phosphatidyltransferase, mitochondrial (PGS1, Q32NB8); Phosphatidylglycerophosphatase and protein-tyrosine phosphatase 1 (PTPMT1, Q8WUK0); Cardiolipin synthase (CRLS1, Q9UJA2); Glycerol-3-phosphate acyltransferase

Genes in the diagram
GPAM

Metabolites
CDP-DG(14:0/14:0); CDP-DG(14:0/22:0); CL(14:0/14:0/14:0/22:0); Coenzyme A; Cytidine monophosphate; Cytidine triphosphate; Dihydroxyacetone phosphate; Glycerol 3-phosphate; Hydrogen Ion; LysoPA(14:0/0:0); NAD; NADH; PA(14:0/14:0); PG(16:0/16:0); PGP(14:0/14:0); Phosphate; Pyrophosphate; Tetradecanoyl-CoA ; Water

Reactions among these elements
1. Dihydroxyacetone phosphate + NADH => Glycerol 3-phosphate + NAD; catalysed by Glycerol-3-phosphate dehydrogenase [NAD(+)], cytoplasmic (GPD1)
2. CDP-DG(14:0/14:0) + Glycerol 3-phosphate => PGP(14:0/14:0) + Cytidine monophosphate; catalysed by CDP-diacylglycerol--glycerol-3-phosphate 3-phosphatidyltransferase, mitochondrial
3. Tetradecanoyl-CoA  + Glycerol 3-phosphate => Coenzyme A + LysoPA(14:0/0:0); catalysed by Glycerol-3-phosphate acyltransferase (GPAM), glycerol-3-phosphate acyltransferase
4. LysoPA(14:0/0:0) + Tetradecanoyl-CoA  => Coenzyme A + PA(14:0/14:0); catalysed by 1-Acyl-sn-glycerol-3-phosphate acyltransferase epsilon

References
PMID 16678169, PMID 21173190, PMID 22409430, PMID 18238778, PMID 24549054, PMID 7772607, PMID 14702039, PMID 17974005